One subsystem of 671267.0 (lanl/friendlyNets), a genome-scale metabolic model of Phocaeicola sartorii: 12 reactions and 11 genes.
The model file names no subsystems; reactions are grouped by the subsystem or pathway that their identifiers have in BiGG, VMH, KEGG or MetaCyc, so a group may be only a fragment of its pathway.

- 2-Oxoglutarate + L-Tyrosine <=> L-Glutamate + p-hydroxyphenylpyruvate in the cytosol. L-Tyrosine:2-oxoglutarate aminotransferase (EC 2.6.1.1, 2.6.1.5, 2.6.1.57), encoded by EOS08849.1 or EOS08849.1 or EOS16863.1 or EOS14243.1 or EOS08849.1 or (EOS16528.1 and EOS13753.1).
- Chorismate <=> Isochorismate in the cytosol. Chorismate hydroxymutase (EC 5.4.4.2, 5.4.99.6), encoded by EOS11820.1 or EOS11820.1.
- 2-Oxoglutarate + H+ + Isochorismate => 2-Succinyl-5-enolpyruvyl-6-hydroxy-3-cyclohexene-1-carboxylate + CO2 in the cytosol. 2-succinyl-5-enolpyruvyl-6-hydroxy-3-cyclohexene-1-carboxylate synthase (EC 2.2.1.9), encoded by EOS11821.1.
- 2-Succinyl-5-enolpyruvyl-6-hydroxy-3-cyclohexene-1-carboxylate => Pyruvate + SHCHC in the cytosol. 2-succinyl-6-hydroxy-2,4-cyclohexadiene-1-carboxylate synthase (EC 4.2.99.20), no gene assigned.
- SHCHC => H2O + Succinylbenzoate in the cytosol. (1R,6R)-6-hydroxy-2-succinylcyclohexa-2,4-diene-1-carboxylate hydrolyase (2-succinylbenzoate-forming) (EC 4.2.1.113), encoded by EOS11823.1.
- Succinylbenzoate + ATP + CoA => PPi + AMP + H+ + Succinylbenzoyl-CoA in the cytosol. O-Succinylbenzoate:CoA ligase (AMP-forming) (EC 6.2.1.26), encoded by EOS11824.1.
- H+ + Succinylbenzoyl-CoA => 1,4-Dihydroxy-2-naphthoyl-CoA + H2O in the cytosol. 4-(2-carboxyphenyl)-4-oxobutanoyl-CoA dehydratase (cyclizing) (EC 4.1.3.36), encoded by EOS11822.1.
- Chorismate => 4-Hydroxybenzoate + Pyruvate in the cytosol. chorismate pyruvate-lyase (4-hydroxybenzoate-forming) (EC 4.1.3.40), no gene assigned.
- 4-Hydroxybenzoate + Farnesylfarnesylgeraniol => 3-Octaprenyl-4-hydroxybenzoate + PPi + H+ in the cytosol. all-trans-octaprenyl-diphosphate:4-hydroxybenzoate 3-octaprenyltransferase (EC 2.5.1.-, 2.5.1.39), no gene assigned.
- 2-Octaprenyl-6-methoxyphenol + NADPH + O2 => H2O + NADP + H+ + 2-Octaprenyl-6-methoxy-1,4-benzoquinone in the cytosol. rxn03396 (EC 1.14.13.-), no gene assigned.
- 2-Octaprenyl-6-methoxy-1,4-benzoquinone + S-Adenosyl-L-methionine => 2-Octaprenyl-3-methyl-6-methoxy-1,4-benzoquinone + S-Adenosyl-homocysteine + H+ in the cytosol. rxn03397_c0 (EC 2.1.1.201), encoded by EOS13564.1.
- NADPH + O2 + H+ + 2-Octaprenyl-3-methyl-6-methoxy-1,4-benzoquinone => 2-Octaprenyl-3-methyl-5-hydroxy-6-methoxy-1,4-benzoquinone + H2O + NADP in the cytosol. 2-Octaprenyl-3-methyl-6-methoxy-1,4-benzoquinone ,NADPH2:oxygen oxidoreductase (EC 1.14.13.-), no gene assigned.

Genes: EOS13564.1, EOS08849.1, EOS16863.1, EOS14243.1, EOS16528.1, EOS13753.1, EOS11821.1, EOS11822.1, EOS11824.1, EOS11820.1, EOS11823.1

Subsystem: Ubiquinone and other terpenoid-quinone biosynthesis